84023.0 (lanl/friendlyNets): Fatty acid biosynthesis
Organism: Clostridium autoethanogenum
27 reactions and 12 genes.
The model file names no subsystems; reactions are grouped by the subsystem or pathway that their identifiers have in BiGG, VMH, KEGG or MetaCyc, so a group may be only a fragment of its pathway.

1. (3R)-3-Hydroxybutanoyl-[acyl-carrier-protein] hydro-lyase, EC 2.3.1.85, 2.3.1.86, 4.2.1.58
   (R)-3-Hydroxyoctanoyl-[acyl-carrier protein] <=> (2E)-Octenoyl-[acp] + H2O  (cytosol)
   Genes: WP_013240784.1

2. (3R)-3-Hydroxybutanoyl-[acyl-carrier-protein] hydro-lyase, EC 4.2.1.58
   (R)-3-Hydroxybutanoyl-[acyl-carrier protein] <=> But-2-enoyl-[acyl-carrier protein] + H2O  (cytosol)
   Genes: WP_013240784.1

3. (3R)-3-Hydroxypalmitoyl-[acyl-carrier-protein] hydro-lyase, EC 2.3.1.85, 2.3.1.86, 4.2.1.59
   HMA <=> (2E)-Tetradecenoyl-[acp] + H2O  (cytosol)
   Genes: WP_013240784.1

4. (3R)-3-Hydroxypalmitoyl-[acyl-carrier-protein]:NADP+ oxidoreductase, EC 1.1.1.100, 2.3.1.85, 2.3.1.86
   R-3-hydroxypalmitoyl-acyl-carrierprotein- + NADP <=> 3-oxohexadecanoyl-acp + NADPH  (cytosol)
   Genes: WP_013240787.1 or WP_023162219.1

5. Dodecanoyl-[acyl-carrier-protein] hydrolase, EC 3.1.2.14, 3.1.2.21
   H2O + Dodecanoyl-ACP => ddca + H+ + ACP  (cytosol)
   Genes: WP_013240798.1

6. Malonyl-CoA:[acyl-carrier-protein] S-malonyltransferase, EC 2.3.1.39, 2.3.1.85, 2.3.1.86
   H+ + Malonyl-CoA + ACP <=> CoA + Malonyl-acyl-carrierprotein-  (cytosol)
   Genes: WP_013237947.1 or WP_013240788.1

7. butyryl-[acyl-carrier protein]:malonyl-[acyl-carrier-protein] C-acyltransferase (decarboxylating), EC 2.3.1.179, 2.3.1.180, 2.3.1.41
   Butyryl-ACP + Malonyl-acyl-carrierprotein- => 3-Oxohexanoyl-[acp] + CO2 + ACP  (cytosol)
   Genes: WP_013240786.1

8. (3R)-3-Hydroxyhexanoyl-[acyl-carrier-protein]:NADP+ oxidoreductase, EC 1.1.1.100, 2.3.1.85, 2.3.1.86
   D-3-Hydroxyhexanoyl-[acp] + NADP <=> NADPH + 3-Oxohexanoyl-[acp]  (cytosol)
   Genes: WP_013240787.1 or WP_023162219.1

9. acetyl-CoA:[acyl-carrier-protein] S-acetyltransferase, EC 2.3.1.179, 2.3.1.180, 2.3.1.38
   Acetyl-CoA + ACP <=> CoA + Acetyl-ACP  (cytosol)
   Genes: WP_013237947.1

10. Acyl-[acyl-carrier-protein]:malonyl-[acyl-carrier-protein] C-acyltransferase (decarboxylating), EC 2.3.1.179, 2.3.1.180, 2.3.1.41
   Acetyl-ACP + Malonyl-acyl-carrierprotein- => CO2 + Acetoacetyl-ACP + ACP  (cytosol)
   Genes: WP_013240786.1

11. (3R)-3-Hydroxybutanoyl-[acyl-carrier protein]:NADP+ oxidoreductase, EC 1.1.1.100, 2.3.1.85, 2.3.1.86
   NADP + (R)-3-Hydroxybutanoyl-[acyl-carrier protein] <=> NADPH + Acetoacetyl-ACP  (cytosol)
   Genes: WP_013240787.1 or WP_023162219.1

12. hexanoyl-[acyl-carrier protein]:malonyl-[acyl-carrier-protein] C-acyltransferase (decarboxylating), EC 2.3.1.179, 2.3.1.180, 2.3.1.41
   Hexanoyl-ACP + H+ + Malonyl-acyl-carrierprotein- => 3-oxooctanoyl-acp + CO2 + ACP  (cytosol)
   Genes: WP_013240786.1

13. (3R)-3-Hydroxyoctanoyl-[acyl-carrier-protein]:NADP+ oxidoreductase, EC 1.1.1.100, 2.3.1.85, 2.3.1.86
   NADP + (R)-3-Hydroxyoctanoyl-[acyl-carrier protein] <=> NADPH + H+ + 3-oxooctanoyl-acp  (cytosol)
   Genes: WP_013240787.1 or WP_023162219.1

14. FabH, EC 2.3.1.180
   Acetyl-CoA + Malonyl-acyl-carrierprotein- => Acetoacetyl-ACP + CoA + CO2  (cytosol)
   Genes: WP_013240790.1

15. Decanoyl-[acyl-carrier protein]:malonyl-[acyl-carrier-protein] C-acyltransferase (decarboxylating), EC 2.3.1.179, 2.3.1.180, 2.3.1.41
   Decanoyl-ACP + Malonyl-acyl-carrierprotein- => 3-oxododecanoyl-acp + CO2 + ACP  (cytosol)
   Genes: WP_013240786.1

16. (3R)-3-Hydroxydodecanoyl-[acyl-carrier-protein]:NADP+ oxidoreductase, EC 1.1.1.100, 2.3.1.85, 2.3.1.86
   D-3-Hydroxydodecanoyl-[acp] + NADP <=> NADPH + 3-oxododecanoyl-acp  (cytosol)
   Genes: WP_013240787.1 or WP_023162219.1

17. dodecanoyl-[acyl-carrier-protein]:malonyl-[acyl-carrier-protein] C-acyltransferase (decarboxylating), EC 2.3.1.179, 2.3.1.180, 2.3.1.41
   Dodecanoyl-ACP + Malonyl-acyl-carrierprotein- => 3-oxotetradecanoyl-acp + CO2 + ACP  (cytosol)
   Genes: WP_013240786.1

18. (3R)-3-Hydroxytetradecanoyl-[acyl-carrier-protein]:NADP+ oxidoreductase, EC 1.1.1.100, 2.3.1.85, 2.3.1.86
   NADP + HMA <=> NADPH + 3-oxotetradecanoyl-acp  (cytosol)
   Genes: WP_013240787.1 or WP_023162219.1

19. Tetradecanoyl-[acyl-carrier protein]:malonyl-[acyl-carrier-protein] C-acyltransferase (decarboxylating), EC 2.3.1.179, 2.3.1.180, 2.3.1.41
   Myristoyl-ACP + Malonyl-acyl-carrierprotein- => CO2 + 3-oxohexadecanoyl-acp + ACP  (cytosol)
   Genes: WP_013240786.1

20. Octanoyl-[acyl-carrier protein]:malonyl-[acyl-carrier-protein] C-acyltransferase (decarboxylating), EC 2.3.1.179, 2.3.1.180, 2.3.1.41
   Octanoyl-ACP + Malonyl-acyl-carrierprotein- => CO2 + 3-oxodecanoyl-acp + ACP  (cytosol)
   Genes: WP_013240786.1

21. (3R)-3-Hydroxydecanoyl-[acyl-carrier-protein]:NADP+ oxidoreductase, EC 1.1.1.100, 2.3.1.85, 2.3.1.86
   (R)-3-Hydroxydecanoyl-[acyl-carrier protein] + NADP <=> 3-oxodecanoyl-acp + NADPH + H+  (cytosol)
   Genes: WP_013240787.1 or WP_023162219.1

22. Oleoyl-[acyl-carrier-protein] hydrolase, EC 2.3.1.85, 3.1.2.14
   hexadecanoyl-acp + H2O => Palmitate + ACP  (cytosol)
   Genes: WP_013240798.1

23. fatty-acyl-ACP hydrolase, EC 3.1.2.-, 3.1.2.14
   Octanoyl-ACP + H2O => octanoate + H+ + ACP  (cytosol)
   Genes: WP_013240798.1

24. (3R)-3-Hydroxybutanoyl-[acyl-carrier-protein] hydro-lyase, EC 2.3.1.85, 2.3.1.86, 4.2.1.58
   D-3-Hydroxyhexanoyl-[acp] <=> (2E)-Hexenoyl-[acp] + H2O  (cytosol)
   Genes: WP_013240784.1

25. (3R)-3-Hydroxybutanoyl-[acyl-carrier-protein] hydro-lyase, EC 2.3.1.85, 2.3.1.86, 4.2.1.58
   D-3-Hydroxydodecanoyl-[acp] <=> (2E)-Dodecenoyl-[acp] + H2O  (cytosol)
   Genes: WP_013240784.1

26. Acetyl-CoA:carbon-dioxide ligase (ADP-forming), EC 6.4.1.2
   ATP + Acetyl-CoA + H2CO3 => ADP + Phosphate + H+ + Malonyl-CoA  (cytosol)
   Genes: WP_013240781.1 or WP_013240782.1 or WP_013238703.1 or WP_013238698.1

27. fatty-acyl-ACP hydrolase, EC 3.1.2.-, 3.1.2.14
   H2O + Decanoyl-ACP => Decanoate + H+ + ACP  (cytosol)
   Genes: WP_013240798.1